One subsystem of Gut microbiome atlas model msp_1603c, a genome-scale metabolic model of Atopobium parvulum 2 (metagenomic species pangenome msp_1603c): 3 reactions.
The model file names no subsystems; reactions are grouped by the subsystem or pathway that their identifiers have in BiGG, VMH, KEGG or MetaCyc, so a group may be only a fragment of its pathway.

reaction | equation | compartment | EC | gene rule | PMID
alcophosphamide:NAD+ oxidoreductase | NADH + H+ + Aldophosphamide ⇌ NAD + Alcophosphamide | cytosol | 1.1.1.1 | - | -
2-phenyl-1,3-propanediol monocarbamate:NAD+ oxidoreductase | NADH + H+ + 3-Carbamoyl-2-phenylpropionaldehyde → NAD + 2-Phenyl-1,3-propanediol monocarbamate | cytosol | 1.1.1.1 | - | -
4-hydroxy-5-phenyltetrahydro-1,3-oxazin-2-one:NAD+ oxidoreductase | NADH + H+ + 5-Phenyl-1,3-oxazinane-2,4-dione → NAD + 4-Hydroxy-5-phenyltetrahydro-1,3-oxazin-2-one | cytosol | 1.1.1.1 | - | -

Subsystem: Drug metabolism - cytochrome P450